BiGGr 562_29033: Cofactor and Prosthetic Group Metabolism
Organism: Escherichia coli (genome 562.29033)
5 reactions and 7 genes.
The model file names no subsystems; reactions are grouped by the subsystem or pathway that their identifiers have in BiGG, VMH, KEGG or MetaCyc, so a group may be only a fragment of its pathway.

- 5-amino-6-(D-ribitylamino)uracil + (2S)-2-hydroxy-3-oxobutyl phosphate(2-) => 6,7-dimethyl-8-(1-D-ribityl)lumazine + 2 H2O + phosphate in the cytosol. riboflavin synthase, encoded by IHPHHPKO_01200.
- ATP(4-) + pyridoxal => ADP(3-) + hydron + pyridoxal 5'-phosphate(2-) in the cytosol. pyridoxal kinase, encoded by IHPHHPKO_03289 or IHPHHPKO_02457.
- 2 hydron + 2 superoxide => hydrogen peroxide + dioxygen in the cytosol. superoxide dismutase, encoded by IHPHHPKO_00165 or IHPHHPKO_02477.
- 5-(2-hydroxyethyl)-4-methylthiazole + ATP(4-) => 4-methyl-5-(2-phosphonatooxyethyl)thiazole(2-) + ADP(3-) + hydron in the cytosol. hydroxyethylthiazole kinase, encoded by IHPHHPKO_02980.
- (R)-4'-phosphonatopantothenate(3-) + CTP(4-) + L-cysteine zwitterion => N-[(R)-4-phosphonatopantothenoyl]-L-cysteinate(3-) + cytidine 5'-monophosphate(2-) + hydron + diphosphate(3-) in the cytosol. phosphopantothenate-cysteine ligase, encoded by IHPHHPKO_04553.

Genes: IHPHHPKO_01200, IHPHHPKO_03289, IHPHHPKO_02457, IHPHHPKO_02980, IHPHHPKO_04553, IHPHHPKO_00165, IHPHHPKO_02477